One subsystem of 727.972 (emmamglass/PATHGENN), a genome-scale metabolic model of Haemophilus influenzae: 5 reactions and 7 genes.
The model file names no subsystems; reactions are grouped by the subsystem or pathway that their identifiers have in BiGG, VMH, KEGG or MetaCyc, so a group may be only a fragment of its pathway.
The model names genes by KEGG entries, such as kim:G3T16_04170. These are probably homologs, not this organism's own genes.

reaction | equation | compartment | EC | gene rule | PMID
Udp-N-Acetylmuramoyl-L-Alanyl-D-Glutamyl-L-Lysine:Alanyl-D-Alanine Ligase (Adp-Forming) | UDP-N-acetylmuramoyl-L-alanyl-D-glutamyl-L-lysine + ATP + Ala-Ala <=> UDP-N-acetylmuramoyl-L-alanyl-D-glutamyl-L-lysyl-D-alanyl-D-alanine + ADP + Phosphate + H+ | cytosol | 6.3.2.10 | kim:G3T16_04170 or hmo:HM1_1592 or halk:CUU95_12670 or hif:HIBPF_11410 | -
Udpmurac(Oyl-L-Ala-D-Gamma-Glu-L-Lys-D-Ala-D-Ala):Undecaprenyl-Phosphate Phospho-N-Acetylmuramoyl-Pentapeptide-Transferase | UDPMurAc(oyl-L-Ala-D-gamma-Glu-L-Lys-D-Ala-D-Ala) + Undecaprenylphosphate <=> MurAc(oyl-L-Ala-D-gamma-Glu-L-Lys-D-Ala-D-Ala)-diphospho- undecaprenol + UMP | cytosol | 2.7.8.13 | hiq:CGSHiGG_09335 | -
Udp-N-Acetylmuramoyl-L-Alanyl-Gamma-D-Glutamyl-Meso-2,6-Diaminopimeloyl-D-Alanyl-D-Alanine:Undecaprenyl-Phosphate Phospho-N-Acetylmuramoyl-Pentapeptide-Transferase | Undecaprenylphosphate + UDP-N-acetylmuramoyl-L-alanyl-D-glutamyl-6-carboxy-L-lysyl-D-alanyl- D-alanine <=> UMP + Undecaprenyl-diphospho-N-acetylmuramoyl-L-alanyl-D-glutamyl-meso-2-6-diaminopimeloyl-D-alanyl-D-alanine | cytosol | 2.7.8.13 | hiq:CGSHiGG_09335 | -
Udp-N-Acetyl-D-Glucosamine:Undecaprenyl-Diphospho-N-Acetylmuramoyl-L-Alanyl-Gamma-D-Glutamyl-Meso-2,6-Diaminopimeloyl-D-Alanyl-D-Alanine 4-Beta-N-Acetylglucosaminlytransferase | Undecaprenyl-diphospho-N-acetylmuramoyl-L-alanyl-D-glutamyl-meso-2-6-diaminopimeloyl-D-alanyl-D-alanine + UDP-N-acetylglucosamine <=> Undecaprenyl-diphospho-N-acetylmuramoyl--N-acetylglucosamine-L-ala-D-glu-meso-2-6-diaminopimeloyl-D-ala-D-ala + UDP | cytosol | 2.4.1.227 | hif:HIBPF_11370 or lxy:O159_16300 | -
Udp-N-Acetyl-D-Glucosamine:N-Acetyl-Alpha-D-Muramyl(Oyl-L-Ala-Gamma-D-Glu-L-Lys-D-Ala-D-Ala)-Diphosphoundecaprenol 4-Beta-N-Acetylglucosaminlytransferase | MurAc(oyl-L-Ala-D-gamma-Glu-L-Lys-D-Ala-D-Ala)-diphospho- undecaprenol + UDP-N-acetylglucosamine <=> Undecaprenyl-diphospho-N-acetylmuramoyl-(N-acetylglucosamine)-L-alanyl-gamma-D-glutamyl-L-lysyl-D-alanyl-D-alanine + UDP | cytosol | 2.4.1.227 | hif:HIBPF_11370 or lxy:O159_16300 | -

Genes: kim:G3T16_04170, hmo:HM1_1592, halk:CUU95_12670, hif:HIBPF_11410, hif:HIBPF_11370, lxy:O159_16300, hiq:CGSHiGG_09335

Subsystem: Peptidoglycan biosynthesis